A KEGG organism pathway
Organism: Yersinia pestis Pestoides F (biovar Antiqua) (Prokaryotes > Bacteria > Enterobacteria > Yersinia) (part 2 of 2)
Projected from a reference pathway through KEGG orthologs, so not all of it need apply to this organism.

Reaction sequence 11:
Step 5: Deamino-NAD+ => NAD+. ATP + Deamino-NAD+ + L-Glutamine + H2O <=> AMP + Diphosphate + NAD+ + L-Glutamate (R00257, EC 6.3.5.1). Catalysed by NAD+ synthase (glutamine-hydrolysing): YPDSF_2257.

Reaction sequence 12:
Step 1: L-Valine <=> 3-Methyl-2-oxobutanoic acid. L-Valine + 2-Oxoglutarate <=> 3-Methyl-2-oxobutanoic acid + L-Glutamate (R01214, EC 2.6.1.42). Catalysed by branched-chain amino acid aminotransferase: YPDSF_3511.
Step 2: 3-Methyl-2-oxobutanoic acid => 2-Dehydropantoate. 5,10-Methylenetetrahydrofolate + 3-Methyl-2-oxobutanoic acid + H2O <=> Tetrahydrofolate + 2-Dehydropantoate (R01226, EC 2.1.2.11). Catalysed by 3-methyl-2-oxobutanoate hydroxymethyltransferase: YPDSF_2955.
Step 3: 2-Dehydropantoate => (R)-Pantoate. (R)-Pantoate + NADP+ <=> 2-Dehydropantoate + NADPH + H+ (R02472, EC 1.1.1.169). Catalysed by 2-dehydropantoate 2-reductase: YPDSF_2806.
Step 4: New starting compound: L-Aspartate => beta-Alanine. L-Aspartate <=> beta-Alanine + CO2 (R00489, EC 4.1.1.11). Catalysed by aspartate 1-decarboxylase: YPDSF_2953.
Step 5: (R)-Pantoate + beta-Alanine => Pantothenate. ATP + (R)-Pantoate + beta-Alanine <=> AMP + Diphosphate + Pantothenate (R02473, EC 6.3.2.1). Catalysed by pantoate--beta-alanine ligase: YPDSF_2954.

Reaction sequence 13:
Step 1: Pantothenate => D-4'-Phosphopantothenate. ATP + Pantothenate <=> ADP + D-4'-Phosphopantothenate (R03018, EC 2.7.1.33). Catalysed by type I pantothenate kinase: YPDSF_3379.
Step 2: D-4'-Phosphopantothenate => (R)-4'-Phosphopantothenoyl-L-cysteine. CTP + D-4'-Phosphopantothenate + L-Cysteine <=> CMP + Diphosphate + (R)-4'-Phosphopantothenoyl-L-cysteine (R04231, EC 6.3.2.5). Catalysed by phosphopantothenoylcysteine decarboxylase / phosphopantothenate---cysteine ligase: YPDSF_3857.
Step 3: (R)-4'-Phosphopantothenoyl-L-cysteine => Pantetheine 4'-phosphate. (R)-4'-Phosphopantothenoyl-L-cysteine <=> Pantetheine 4'-phosphate + CO2 (R03269, EC 4.1.1.36). Catalysed by phosphopantothenoylcysteine decarboxylase / phosphopantothenate---cysteine ligase: YPDSF_3857.
Step 4: Pantetheine 4'-phosphate => Dephospho-CoA. ATP + Pantetheine 4'-phosphate <=> Diphosphate + Dephospho-CoA (R03035, EC 2.7.7.3). Catalysed by pantetheine-phosphate adenylyltransferase: YPDSF_3852.
Step 5: Dephospho-CoA => CoA. ATP + Dephospho-CoA <=> ADP + CoA (R00130, EC 2.7.1.24). Catalysed by dephospho-CoA kinase: YPDSF_2925.

Reaction sequence 14:
Step 1: Pimeloyl-[acyl-carrier protein] => 8-Amino-7-oxononanoate. Pimeloyl-[acyl-carrier protein] + L-Alanine <=> 8-Amino-7-oxononanoate + Acyl-carrier protein + CO2 (R10124, EC 2.3.1.47). Catalysed by 8-amino-7-oxononanoate synthase: YPDSF_2545.
Step 2: New starting compound: Pimeloyl-CoA => 8-Amino-7-oxononanoate. Pimeloyl-CoA + L-Alanine <=> 8-Amino-7-oxononanoate + CoA + CO2 (R03210, EC 2.3.1.47). Catalysed by 8-amino-7-oxononanoate synthase: YPDSF_2545.
Step 3: 8-Amino-7-oxononanoate => 7,8-Diaminononanoate. S-Adenosyl-L-methionine + 8-Amino-7-oxononanoate <=> S-Adenosyl-4-methylthio-2-oxobutanoate + 7,8-Diaminononanoate (R03231, EC 2.6.1.62). Catalysed by adenosylmethionine---8-amino-7-oxononanoate aminotransferase: YPDSF_2547.
Step 4: 7,8-Diaminononanoate => Dethiobiotin. ATP + 7,8-Diaminononanoate + CO2 <=> ADP + Orthophosphate + Dethiobiotin (R03182, EC 6.3.3.3). Catalysed by dethiobiotin synthetase: YPDSF_0864, YPDSF_2543.
Step 5: Dethiobiotin => Biotin. Dethiobiotin + Sulfur donor + 2 S-Adenosyl-L-methionine + 2 e- + 2 H+ <=> Biotin + 2 L-Methionine + 2 5'-Deoxyadenosine (R01078, EC 2.8.1.6). Catalysed by biotin synthase: YPDSF_2546.

Reaction sequence 15:
Step 1: GTP => (8S)-3',8-Cyclo-7,8-dihydroguanosine 5'-triphosphate. GTP + S-Adenosyl-L-methionine + Reduced acceptor <=> (8S)-3',8-Cyclo-7,8-dihydroguanosine 5'-triphosphate + 5'-Deoxyadenosine + L-Methionine + Acceptor (R09394, EC 4.1.99.22). Catalysed by GTP 3',8-cyclase: YPDSF_2538.
Step 2: (8S)-3',8-Cyclo-7,8-dihydroguanosine 5'-triphosphate => Precursor Z. (8S)-3',8-Cyclo-7,8-dihydroguanosine 5'-triphosphate + H2O <=> Precursor Z + Diphosphate (R11372, EC 4.6.1.17). Catalysed by cyclic pyranopterin monophosphate synthase: YPDSF_2537.
Step 3: Precursor Z => Molybdopterin. Precursor Z + 2 Thiocarboxy-[sulfur-carrier protein] <=> Molybdopterin + 2 Sulfur-carrier protein (R09395, EC 2.8.1.12). Catalysed by molybdopterin synthase catalytic subunit: YPDSF_2535.
Step 4: Molybdopterin => Adenylated molybdopterin. ATP + Molybdopterin <=> Diphosphate + Adenylated molybdopterin (R09726, EC 2.7.7.75). Catalysed by molybdopterin adenylyltransferase: YPDSF_3167.
Step 5: Adenylated molybdopterin => Molybdoenzyme molybdenum cofactor. Adenylated molybdopterin + Molybdate <=> Molybdoenzyme molybdenum cofactor + AMP + H2O (R09735, EC 2.10.1.1). Catalysed by molybdopterin molybdotransferase: YPDSF_1481.

Reaction sequence 16:
Step 1: IMP => N6-(1,2-Dicarboxyethyl)-AMP. GTP + IMP + L-Aspartate <=> GDP + Orthophosphate + N6-(1,2-Dicarboxyethyl)-AMP (R01135, EC 6.3.4.4). Catalysed by adenylosuccinate synthase: YPDSF_3596.
Step 2: N6-(1,2-Dicarboxyethyl)-AMP => AMP. N6-(1,2-Dicarboxyethyl)-AMP <=> Fumarate + AMP (R01083, EC 4.3.2.2). Catalysed by adenylosuccinate lyase: YPDSF_1812.
Step 3: AMP => ADP. ATP + AMP <=> 2 ADP (R00127, EC 2.7.4.3). Catalysed by adenylate kinase: YPDSF_2754.
Step 4: ADP => ATP. ATP + NDP <=> ADP + Nucleoside triphosphate (R00331, EC 2.7.4.6). Catalysed by nucleoside-diphosphate kinase: YPDSF_2228.

Reaction sequence 17:
Step 1: Octanoyl-[acp] => [Lipoyl-carrier protein E2]-N6-octanoyl-L-lysine. Octanoyl-[acp] + Lipoyl-carrier protein E2 <=> [Lipoyl-carrier protein E2]-N6-octanoyl-L-lysine + Acyl-carrier protein (R12427, EC 2.3.1.181). Catalysed by lipoyl(octanoyl) transferase: YPDSF_2654.
Step 2: [Lipoyl-carrier protein E2]-N6-octanoyl-L-lysine => Enzyme N6-(dihydrolipoyl)lysine. [Lipoyl-carrier protein E2]-N6-octanoyl-L-lysine + [Fe-S] cluster scaffold protein carrying a [4Fe-4S]2+ cluster + 2 S-Adenosyl-L-methionine + 2 Reduced [2Fe-2S] ferredoxin + 8 H+ <=> Enzyme N6-(dihydrolipoyl)lysine + [Fe-S] cluster scaffold protein + 2 Hydrogen sulfide + 4 Fe2+ + 2 L-Methionine + 2 5'-Deoxyadenosine + 2 Oxidized [2Fe-2S] ferredoxin (R12423, EC 2.8.1.8). Catalysed by lipoyl synthase: YPDSF_2655.
Step 3: From the substrate of step 1: Octanoyl-[acp] => [Glycine cleavage system H]-N6-octanoyl-L-lysine. Octanoyl-[acp] + Glycine cleavage system H <=> [Glycine cleavage system H]-N6-octanoyl-L-lysine + Acyl-carrier protein (R12428, EC 2.3.1.181). Catalysed by lipoyl(octanoyl) transferase: YPDSF_2654.
Step 4: [Glycine cleavage system H]-N6-octanoyl-L-lysine => Dihydrolipoylprotein. [Glycine cleavage system H]-N6-octanoyl-L-lysine + [Fe-S] cluster scaffold protein carrying a [4Fe-4S]2+ cluster + 2 S-Adenosyl-L-methionine + 2 Reduced [2Fe-2S] ferredoxin + 8 H+ <=> Dihydrolipoylprotein + [Fe-S] cluster scaffold protein + 2 Hydrogen sulfide + 4 Fe2+ + 2 L-Methionine + 2 5'-Deoxyadenosine + 2 Oxidized [2Fe-2S] ferredoxin (R12424, EC 2.8.1.8). Catalysed by lipoyl synthase: YPDSF_2655.

Reaction sequence 18:
Step 1: L-Glutamate => gamma-L-Glutamyl-L-cysteine. ATP + L-Glutamate + L-Cysteine <=> ADP + Orthophosphate + gamma-L-Glutamyl-L-cysteine (R00894, EC 6.3.2.2). Catalysed by glutamate---cysteine ligase: YPDSF_3060.
Step 2: gamma-L-Glutamyl-L-cysteine => Glutathione. ATP + gamma-L-Glutamyl-L-cysteine + Glycine <=> ADP + Orthophosphate + Glutathione (R00497, EC 6.3.2.3). Catalysed by glutathione synthase: YPDSF_0580.

Reaction sequence 19 (genes listed for only part of it):
Step 1: Malonyl-[acyl-carrier protein] => Malonyl-[acp] methyl ester. S-Adenosyl-L-methionine + Malonyl-[acyl-carrier protein] <=> S-Adenosyl-L-homocysteine + Malonyl-[acp] methyl ester (R09543, EC 2.1.1.197). Catalysed by malonyl-CoA O-methyltransferase: YPDSF_2544.
Step 2: Malonyl-[acp] methyl ester => 3-Ketoglutaryl-[acp] methyl ester. Malonyl-[acp] methyl ester + Malonyl-[acyl-carrier protein] <=> 3-Ketoglutaryl-[acp] methyl ester + CO2 + Acyl-carrier protein (R10115, EC 2.3.1.179, 2.3.1.41). Catalysed by 3-oxoacyl-[acyl-carrier-protein] synthase I: YPDSF_1519, YPDSF_2003; 3-oxoacyl-[acyl-carrier-protein] synthase II: YPDSF_1547, YPDSF_1846.
Step 3: 3-Ketoglutaryl-[acp] methyl ester => 3-Hydroxyglutaryl-[acp] methyl ester. 3-Ketoglutaryl-[acp] methyl ester + NADPH + H+ <=> 3-Hydroxyglutaryl-[acp] methyl ester + NADP+ (R10116, EC 1.1.1.100). Catalysed by 3-oxoacyl-[acyl-carrier protein] reductase: YPDSF_1518, YPDSF_1848.
Step 4: 3-Hydroxyglutaryl-[acp] methyl ester => Enoylglutaryl-[acp] methyl ester. 3-Hydroxyglutaryl-[acp] methyl ester <=> Enoylglutaryl-[acp] methyl ester + H2O (R10117, EC 4.2.1.59). Catalysed by 3-hydroxyacyl-[acyl-carrier-protein] dehydratase: YPDSF_1520, YPDSF_1657.
Step 5: Enoylglutaryl-[acp] methyl ester => Glutaryl-[acp] methyl ester. Reaction R10118. No gene is listed for this step.
Step 6: Glutaryl-[acp] methyl ester => 3-Ketopimeloyl-[acp] methyl ester. Glutaryl-[acp] methyl ester + Malonyl-[acyl-carrier protein] <=> 3-Ketopimeloyl-[acp] methyl ester + CO2 + Acyl-carrier protein (R10119, EC 2.3.1.179, 2.3.1.41). Catalysed by 3-oxoacyl-[acyl-carrier-protein] synthase I: YPDSF_1519, YPDSF_2003; 3-oxoacyl-[acyl-carrier-protein] synthase II: YPDSF_1547, YPDSF_1846.
Step 7: 3-Ketopimeloyl-[acp] methyl ester => 3-Hydroxypimeloyl-[acp] methyl ester. 3-Ketopimeloyl-[acp] methyl ester + NADPH + H+ <=> 3-Hydroxypimeloyl-[acp] methyl ester + NADP+ (R10120, EC 1.1.1.100). Catalysed by 3-oxoacyl-[acyl-carrier protein] reductase: YPDSF_1518, YPDSF_1848.
Step 8: 3-Hydroxypimeloyl-[acp] methyl ester => Enoylpimeloyl-[acp] methyl ester. 3-Hydroxypimeloyl-[acp] methyl ester <=> Enoylpimeloyl-[acp] methyl ester + H2O (R10121, EC 4.2.1.59). Catalysed by 3-hydroxyacyl-[acyl-carrier-protein] dehydratase: YPDSF_1520, YPDSF_1657.
Step 9: Enoylpimeloyl-[acp] methyl ester => Pimeloyl-[acyl-carrier protein] methyl ester. Reaction R10122. No gene is listed for this step.
Step 10: Pimeloyl-[acyl-carrier protein] methyl ester => Pimeloyl-[acyl-carrier protein]. Pimeloyl-[acyl-carrier protein] methyl ester + H2O <=> Pimeloyl-[acyl-carrier protein] + Methanol (R09725, EC 3.1.1.85). Catalysed by pimeloyl-[acyl-carrier protein] methyl ester esterase: YPDSF_0056.

Reaction sequence 20 (genes listed for only part of it):
Step 1: Sulfur-carrier protein => Adenylyl-[sulfur-carrier protein]. Sulfur-carrier protein + ATP <=> Adenylyl-[sulfur-carrier protein] + Diphosphate (R07459, EC 2.7.7.73). Catalysed by sulfur carrier protein ThiS adenylyltransferase: YPDSF_3738.
Step 2: Adenylyl-[sulfur-carrier protein] => Thiocarboxy-[sulfur-carrier protein]. [Enzyme]-S-sulfanylcysteine + Adenylyl-[sulfur-carrier protein] + Reduced acceptor <=> AMP + Thiocarboxy-[sulfur-carrier protein] + [Enzyme]-cysteine + Acceptor (R07461, EC 2.8.1.4). Catalysed by tRNA uracil 4-sulfurtransferase: YPDSF_2808.
Step 3: New starting compound: L-Tyrosine => Iminoglycine. Reaction R10246. No gene is listed for this step.
Step 4: 1-Deoxy-D-xylulose 5-phosphate + Iminoglycine + Thiocarboxy-[sulfur-carrier protein] => 2-[(2R,5Z)-2-Carboxy-4-methylthiazol-5(2H)-ylidene]ethyl phosphate. Reaction R10247. No gene is listed for this step.
Step 5: 2-[(2R,5Z)-2-Carboxy-4-methylthiazol-5(2H)-ylidene]ethyl phosphate => 2-(2-Carboxy-4-methylthiazol-5-yl)ethyl phosphate. Reaction R09977. No gene is listed for this step.
Step 6: New starting compound: Aminoimidazole ribotide => 4-Amino-2-methyl-5-(phosphooxymethyl)pyrimidine. Aminoimidazole ribotide + S-Adenosyl-L-methionine <=> 4-Amino-2-methyl-5-(phosphooxymethyl)pyrimidine + 5'-Deoxyadenosine + L-Methionine + Formate + CO (R03472, EC 4.1.99.17). Catalysed by phosphomethylpyrimidine synthase: YPDSF_3736.
Step 7: 4-Amino-2-methyl-5-(phosphooxymethyl)pyrimidine => 4-Amino-5-hydroxymethyl-2-methylpyrimidine diphosphate. ATP + 4-Amino-2-methyl-5-(phosphooxymethyl)pyrimidine <=> ADP + 4-Amino-5-hydroxymethyl-2-methylpyrimidine diphosphate (R04509, EC 2.7.4.7). Catalysed by hydroxymethylpyrimidine/phosphomethylpyrimidine kinase: YPDSF_2209.
Step 8: 4-Amino-5-hydroxymethyl-2-methylpyrimidine diphosphate + 2-(2-Carboxy-4-methylthiazol-5-yl)ethyl phosphate => Thiamin monophosphate. 4-Amino-5-hydroxymethyl-2-methylpyrimidine diphosphate + 2-(2-Carboxy-4-methylthiazol-5-yl)ethyl phosphate <=> Thiamin monophosphate + Diphosphate + CO2 (R10712, EC 2.5.1.3). Catalysed by thiamine-phosphate pyrophosphorylase: YPDSF_3737.
Step 9: Thiamin monophosphate => Thiamin diphosphate. ATP + Thiamin monophosphate <=> ADP + Thiamin diphosphate (R00617, EC 2.7.4.16). Catalysed by thiamine-monophosphate kinase: YPDSF_2815.

Reaction sequence 21 (genes listed for only part of it):
Step 1: Tetrahydrofolate => 5,10-Methylenetetrahydrofolate. 5,10-Methylenetetrahydrofolate + Glycine + H2O <=> Tetrahydrofolate + L-Serine (R00945, EC 2.1.2.1). Catalysed by glycine hydroxymethyltransferase: YPDSF_2251.
Step 2: 5,10-Methylenetetrahydrofolate <=> 5,10-Methenyltetrahydrofolate. 5,10-Methylenetetrahydrofolate + NADP+ <=> 5,10-Methenyltetrahydrofolate + NADPH (R01220, EC 1.5.1.5). Catalysed by methylenetetrahydrofolate dehydrogenase (NADP+) / methenyltetrahydrofolate cyclohydrolase: YPDSF_2708.
Step 3: 5,10-Methenyltetrahydrofolate <=> 10-Formyltetrahydrofolate. 5,10-Methenyltetrahydrofolate + H2O <=> 10-Formyltetrahydrofolate + H+ (R01655, EC 3.5.4.9). Catalysed by methylenetetrahydrofolate dehydrogenase (NADP+) / methenyltetrahydrofolate cyclohydrolase: YPDSF_2708.
Step 4: 10-Formyltetrahydrofolate => Tetrahydrofolate. Reaction R00943. No gene is listed for this step.

Further reactions:
Hydrogenobyrinate a,c diamide => Cob(II)yrinate a,c diamide. Hydrogenobyrinate a,c diamide + Cobalt ion + ATP + H2O <=> Cob(II)yrinate a,c diamide + Orthophosphate + ADP + H+ (R05227, EC 6.6.1.2). Catalysed by cobaltochelatase CobS: YPDSF_4092.
Cob(II)yrinate a,c diamide => Adenosyl cobyrinate a,c diamide. 2 ATP + 2 Cob(II)yrinate a,c diamide + [Reduced NADPH---hemoprotein reductase] <=> 2 Triphosphate + 2 Adenosyl cobyrinate a,c diamide + [Oxidized NADPH---hemoprotein reductase] (R12184, EC 2.5.1.17). Catalysed by cob(I)alamin adenosyltransferase: YPDSF_0921.
Coproporphyrin III => Fe-coproporphyrin III. Fe-coproporphyrin III + 2 H+ <=> Coproporphyrin III + Fe2+ (R11329, EC 4.99.1.9). Catalysed by protoporphyrin/coproporphyrin ferrochelatase: YPDSF_2753.
D-Fructose 6-phosphate => D-Mannose 6-phosphate. D-Mannose 6-phosphate <=> D-Fructose 6-phosphate (R00772, EC 5.3.1.8). Catalysed by mannose-6-phosphate isomerase: YPDSF_0870.
D-Glucose 1-phosphate => UDP-glucose. UTP + D-Glucose 1-phosphate <=> Diphosphate + UDP-glucose (R00289, EC 2.7.7.9). Catalysed by UTP--glucose-1-phosphate uridylyltransferase: YPDSF_1436, YPDSF_1437.
UDP-glucose => UDP-glucuronate. UDP-glucose + H2O + 2 NAD+ <=> UDP-glucuronate + 2 NADH + 2 H+ (R00286, EC 1.1.1.22). Catalysed by UDPglucose 6-dehydrogenase: YPDSF_0960.
Thiamin monophosphate => Thiamine. Thiamin monophosphate + H2O <=> Thiamine + Orthophosphate (R02135, EC 3.1.3.1). Catalysed by alkaline phosphatase: YPDSF_0845.
8-Amino-7-(carboxyamino)nonanoate => Dethiobiotin. 8-Amino-7-(carboxyamino)nonanoate + ATP <=> Dethiobiotin + ADP + Orthophosphate (R12934, EC 6.3.3.3). Catalysed by dethiobiotin synthetase: YPDSF_0864, YPDSF_2543.
Chorismate => 4-Amino-4-deoxychorismate. Chorismate + L-Glutamine <=> 4-Amino-4-deoxychorismate + L-Glutamate (R01716, EC 2.6.1.85). Catalysed by para-aminobenzoate synthetase component II: YPDSF_0097; para-aminobenzoate synthetase component I: YPDSF_1350.
4-Amino-4-deoxychorismate => 4-Aminobenzoate. 4-Amino-4-deoxychorismate <=> 4-Aminobenzoate + Pyruvate (R05553, EC 4.1.3.38). Catalysed by 4-amino-4-deoxychorismate lyase: YPDSF_1844.
Phylloquinone => Phylloquinol. Phylloquinone + NADH + H+ <=> Phylloquinol + NAD+ (R03816, EC 1.6.5.2). Catalysed by NAD(P)H dehydrogenase (quinone): YPDSF_1268; NAD(P)H dehydrogenase (quinone): YPDSF_1803.
Heme => Heme O. Heme + H2O + trans,trans-Farnesyl diphosphate <=> Heme O + Diphosphate (R07411, EC 2.5.1.141). Catalysed by heme o synthase: YPDSF_2803.
GTP => 7,8-Dihydroneopterin 3'-triphosphate. GTP + H2O <=> 7,8-Dihydroneopterin 3'-triphosphate + Formate (R00424, EC 3.5.4.16). Catalysed by GTP cyclohydrolase IA: YPDSF_1472.
7,8-Dihydroneopterin 3'-triphosphate => 6-Pyruvoyltetrahydropterin. 7,8-Dihydroneopterin 3'-triphosphate <=> 6-Pyruvoyltetrahydropterin + Triphosphate (R04286, EC 4.2.3.12). Catalysed by 6-pyruvoyltetrahydropterin/6-carboxytetrahydropterin synthase: YPDSF_2986.
4-Methyl-5-(2-phosphooxyethyl)thiazole + 4-Amino-5-hydroxymethyl-2-methylpyrimidine diphosphate => Thiamin monophosphate. 4-Amino-5-hydroxymethyl-2-methylpyrimidine diphosphate + 4-Methyl-5-(2-phosphooxyethyl)thiazole <=> Diphosphate + Thiamin monophosphate (R03223, EC 2.5.1.3). Catalysed by thiamine-phosphate pyrophosphorylase: YPDSF_3737.
Menaquinone => Menaquinol. Menaquinone + H+ + NADH <=> Menaquinol + NAD+ (R02964, EC 1.6.5.2). Catalysed by NAD(P)H dehydrogenase (quinone): YPDSF_1268; NAD(P)H dehydrogenase (quinone): YPDSF_1803.
NAD+ => NADP+. ATP + NAD+ <=> ADP + NADP+ (R00104, EC 2.7.1.23). Catalysed by NAD+ kinase: YPDSF_2591.
Dihydrofolate <=> Folate. Dihydrofolate + NAD+ <=> Folate + NADH + H+ (R02235, EC 1.5.1.3). Catalysed by dihydrofolate reductase: YPDSF_3147.
Folate => Tetrahydrofolate. Tetrahydrofolate + 2 NAD+ <=> Folate + 2 NADH + 2 H+ (R00937, EC 1.5.1.3). Catalysed by dihydrofolate reductase: YPDSF_3147.
Tetrahydrofolate <=> THF-L-glutamate. ATP + Tetrahydrofolate + L-Glutamate <=> ADP + Orthophosphate + THF-L-glutamate (R00942, EC 6.3.2.17). Catalysed by dihydrofolate synthase / folylpolyglutamate synthase: YPDSF_1992.
Folate => Tetrahydrofolate. Tetrahydrofolate + 2 NADP+ <=> Folate + 2 NADPH + 2 H+ (R00940, EC 1.5.1.3). Catalysed by dihydrofolate reductase: YPDSF_3147.
Dihydrofolate <=> Folate. Dihydrofolate + NADP+ <=> Folate + NADPH + H+ (R02236, EC 1.5.1.3). Catalysed by dihydrofolate reductase: YPDSF_3147.
4-Amino-5-hydroxymethyl-2-methylpyrimidine => 4-Amino-2-methyl-5-(phosphooxymethyl)pyrimidine. ATP + 4-Amino-5-hydroxymethyl-2-methylpyrimidine <=> ADP + 4-Amino-2-methyl-5-(phosphooxymethyl)pyrimidine (R03471, EC 2.7.1.49). Catalysed by hydroxymethylpyrimidine/phosphomethylpyrimidine kinase: YPDSF_2209.
Enzyme N6-(dihydrolipoyl)lysine <=> Enzyme N6-(lipoyl)lysine. Enzyme N6-(dihydrolipoyl)lysine + NAD+ <=> Enzyme N6-(lipoyl)lysine + NADH + H+ (R07618, EC 1.8.1.4). Catalysed by dihydrolipoyl dehydrogenase: YPDSF_2938, YPDSF_3529.
Pyridoxal <=> Pyridoxal phosphate. ATP + Pyridoxal <=> ADP + Pyridoxal phosphate (R00174, EC 2.7.1.35). Catalysed by pyridoxine kinase: YPDSF_0778.
L-Methionine => S-Adenosyl-L-methionine. Orthophosphate + Diphosphate + S-Adenosyl-L-methionine <=> ATP + L-Methionine + H2O (R00177, EC 2.5.1.6). Catalysed by S-adenosylmethionine synthetase: YPDSF_0585.
Nicotinamide => Nicotinate. Nicotinamide + H2O <=> Nicotinate + Ammonia (R01268, EC 3.5.1.19). Catalysed by nicotinamidase/pyrazinamidase: YPDSF_0974.
Nicotinate => Nicotinate D-ribonucleotide. Nicotinate D-ribonucleotide + Diphosphate + ADP + Orthophosphate <=> Nicotinate + 5-Phospho-alpha-D-ribose 1-diphosphate + ATP + H2O + H+ (R01724, EC 6.3.4.21). Catalysed by nicotinate phosphoribosyltransferase: YPDSF_2282.
Cob(I)alamin => Cobamide coenzyme. ATP + Cob(I)alamin <=> Triphosphate + Cobamide coenzyme (R01492, EC 2.5.1.17). Catalysed by cob(I)alamin adenosyltransferase: YPDSF_0921.
Pyridoxine <=> Pyridoxine phosphate. ATP + Pyridoxine <=> ADP + Pyridoxine phosphate (R01909, EC 2.7.1.35). Catalysed by pyridoxine kinase: YPDSF_0778.
L-Cysteine => [Enzyme]-S-sulfanylcysteine. [Enzyme]-cysteine + L-Cysteine <=> [Enzyme]-S-sulfanylcysteine + L-Alanine (R07460, EC 2.8.1.7). Catalysed by cysteine desulfurase: YPDSF_0993, YPDSF_2241.
Octanoic acid => [Lipoyl-carrier protein E2]-N6-octanoyl-L-lysine. ATP + Octanoic acid + Lipoyl-carrier protein E2 <=> [Lipoyl-carrier protein E2]-N6-octanoyl-L-lysine + AMP + Diphosphate (R12429, EC 6.3.1.20). Catalysed by lipoate---protein ligase: YPDSF_0736.
7,8-Dihydrobiopterin => Tetrahydrobiopterin. Tetrahydrobiopterin + NADP+ <=> 7,8-Dihydrobiopterin + NADPH + H+ (R11765, EC 1.5.1.3). Catalysed by dihydrofolate reductase: YPDSF_3147.
THF-polyglutamate <=> THF-polyglutamate. ATP + THF-polyglutamate(n) + L-Glutamate <=> ADP + Orthophosphate + THF-polyglutamate(n+1) (R04241, EC 6.3.2.17). Catalysed by dihydrofolate synthase / folylpolyglutamate synthase: YPDSF_1992.

Other genes on the map:
YPDSF_3287: lipid carrier protein [K24843]

The pathway described above: Biosynthesis of cofactors - Yersinia pestis Pestoides F (biovar Antiqua)
KEGG pathway ypp01240

Modules complete in this genome:
Riboflavin biosynthesis, plants and bacteria, GTP => riboflavin/FMN/FAD (M00125)
Tetrahydrofolate biosynthesis, GTP => THF (M00126)
Adenine ribonucleotide biosynthesis, IMP => ADP,ATP (M00049)
De novo pyrimidine biosynthesis, glutamine (+ PRPP) => UMP (M00051)
Pyrimidine ribonucleotide biosynthesis, UMP => UDP/UTP,CDP/CTP (M00052)
NAD biosynthesis, aspartate => quinolinate => NAD (M00115)
Menaquinone biosynthesis, chorismate (+ polyprenyl-PP) => menaquinol (M00116)
Ubiquinone biosynthesis, prokaryotes, chorismate (+ polyprenyl-PP) => ubiquinol (M00117)
Glutathione biosynthesis, glutamate => glutathione (M00118)
Pantothenate biosynthesis, valine/L-aspartate => pantothenate (M00119)
Coenzyme A biosynthesis, pantothenate => CoA (M00120)
Heme biosynthesis, plants and bacteria, glutamate => heme (M00121)
Biotin biosynthesis, pimeloyl-ACP/CoA => biotin (M00123)
Pyridoxal phosphate biosynthesis, erythrose-4P => pyridoxal-P (M00124)
Siroheme biosynthesis, glutamyl-tRNA => siroheme (M00846)
Lipoic acid biosynthesis, plants and bacteria, octanoyl-ACP => dihydrolipoyl-E2/H (M00881)
Molybdenum cofactor biosynthesis, GTP => molybdenum cofactor (M00880)
Ubiquinone biosynthesis, O2-independent, prokaryotes, chorismate (+ polyprenyl-PP) => ubiquinol (M00989)
